# Sulfur cycle - Spirosoma foliorum
KEGG pathway sfol01320
Organism: Spirosoma foliorum (Prokaryotes > Bacteria > Bacteroidota > Spirosoma)
Genes are placed on KEGG's reference pathway by orthology. The organism may not use every step.
Class: Pathway map

[Assimilatory sulfate reduction, sulfate => H2S (module M00176, partly present)]
(1) Sulfate => Adenylyl sulfate. ATP + Sulfate <=> Diphosphate + Adenylyl sulfate (R00529, EC 2.7.7.4). Catalysed by sulfate adenylyltransferase subunit 1: H3H32_09370; sulfate adenylyltransferase subunit 2: cysD (H3H32_09385).
(2) Adenylyl sulfate => 3'-Phosphoadenylyl sulfate. Reaction R00509. No gene is listed for this step.
(3) 3'-Phosphoadenylyl sulfate => Sulfite. Thioredoxin + 3'-Phosphoadenylyl sulfate <=> Thioredoxin disulfide + Sulfite + Adenosine 3',5'-bisphosphate (R02021, EC 1.8.4.8). Catalysed by phosphoadenosine phosphosulfate reductase: H3H32_09390.
(4) Sulfite => Hydrogen sulfide. Hydrogen sulfide + 3 NADP+ + 3 H2O <=> Sulfite + 3 NADPH + 3 H+ (R00858, EC 1.8.1.2). Catalysed by sulfite reductase (NADPH) flavoprotein alpha-component: H3H32_06990. Alternatively: Hydrogen sulfide + 6 Oxidized ferredoxin + 3 H2O <=> Sulfite + 6 Reduced ferredoxin + 6 H+ (R00859, EC 1.8.7.1). Catalysed by sulfite reductase (ferredoxin): H3H32_12240.

[Further reactions]
- Thiosulfate => Tetrathionate. 2 Thiosulfate + 2 Ferricytochrome c <=> Tetrathionate + 2 Ferrocytochrome c (R00029, EC 1.8.2.2). Catalysed by thiosulfate dehydrogenase: H3H32_28180.
- Hydrogen sulfide => L-Cysteine. O-Acetyl-L-serine + Hydrogen sulfide <=> L-Cysteine + Acetate (R00897, EC 2.5.1.47). Catalysed by cysteine synthase: H3H32_34335.

[Other genes on the map]
- H3H32_01625: DoxX family membrane protein [K16937; EC 1.8.5.2]

[Modules complete in this genome]
- Cysteine biosynthesis, serine => cysteine (M00021)
